Inorganic Ion Transport and Metabolism in Flavobacterium indicum GPTSA100-9 = DSM 17447
Subsystem of KBase model GCF_000455605.1, a genome-scale metabolic model of Flavobacterium indicum GPTSA100-9 = DSM 17447. It holds 4 reactions and 2 genes.
The model file names no subsystems; reactions are grouped by the subsystem or pathway that their identifiers have in BiGG, VMH, KEGG or MetaCyc, so a group may be only a fragment of its pathway.

1. iron (II) transport via ABC system (rxn05555_c0)
   H2O [cytosol] + ATP [cytosol] + Fe2+ [extracellular space] => ADP [cytosol] + Phosphate [cytosol] + H+ [cytosol] + Fe2+ [cytosol]
   Genes: KQS_RS12910

2. phosphate-transporting ATPase (rxn05145_c0), EC 3.6.3.27, 3.A.1.7.-, 7.3.2.1
   H2O [cytosol] + ATP [cytosol] + Phosphate [extracellular space] <=> ADP [cytosol] + 2 Phosphate [cytosol] + H+ [cytosol]
   Genes: KQS_RS03005

3. ATP phosphohydrolase (ferric-ion-transporting) (rxn05195_c0), EC 3.6.3.30, 7.2.2.e
   H2O [cytosol] + ATP [cytosol] + fe3 [extracellular space] => ADP [cytosol] + Phosphate [cytosol] + H+ [cytosol] + fe3 [cytosol]

4. Hydrogen sulfide oxidation (rxn08688_c0)
   Sulfate + H+ => 2 O2 + H2S  (cytosol)

Genes: KQS_RS12910, KQS_RS03005